Fatty acid synthesis in Bacillus pumilus TUAT1 (part 1 of 2)
Subsystem of AGORA2 Bacillus pumilus TUAT1, a genome-scale metabolic model of Bacillus pumilus TUAT1, version 2.01. It holds 144 reactions and 21 genes.

1. 2-methylpropionyl-ACPmalonyl-[acyl-carrier-protein] C-acyltransferase (decarboxylating), EC 2.3.1.41
   2-methylpropionyl-ACP,isobutyryl-ACP + H+ + Malonyl-[acyl-carrier protein] -> 4-methyl-3-oxo-pentanoyl-ACP + acyl carrier protein + CO2  (cytosol)
   Genes: Bacillus_pumilus_TUAT1__.RAST.CDS.1104 and (Bacillus_pumilus_TUAT1__.RAST.CDS.1105 or Bacillus_pumilus_TUAT1__.RAST.CDS.230)

2. 4-methyl-3-oxo-pentanoyl-ACPNADP+ oxidoreductase, EC 1.1.1.100
   4-methyl-3-oxo-pentanoyl-ACP + H+ + NADPH <-> 4-methyl-3-hydroxy-pentanoyl-ACP + NADP+  (cytosol)
   Genes: Bacillus_pumilus_TUAT1__.RAST.CDS.1336 or Bacillus_pumilus_TUAT1__.RAST.CDS.2392 or Bacillus_pumilus_TUAT1__.RAST.CDS.2723 or Bacillus_pumilus_TUAT1__.RAST.CDS.3131 or Bacillus_pumilus_TUAT1__.RAST.CDS.3569 or Bacillus_pumilus_TUAT1__.RAST.CDS.1225 or Bacillus_pumilus_TUAT1__.RAST.CDS.1552

3. 3-methylbutanoyl-ACPmalonyl-[acyl-carrier-protein] C-acyltransferase (decarboxylating), EC 2.3.1.41
   3-methylbutanoyl-ACP,isovaleryl-ACP + H+ + Malonyl-[acyl-carrier protein] -> 5-methyl-3-oxo-hexanoyl-ACP + acyl carrier protein + CO2  (cytosol)
   Genes: Bacillus_pumilus_TUAT1__.RAST.CDS.1104 and (Bacillus_pumilus_TUAT1__.RAST.CDS.230 or Bacillus_pumilus_TUAT1__.RAST.CDS.1105)

4. 5-methyl-3-oxo-hexanoyl-ACPNADP+ oxidoreductase, EC 1.1.1.100
   5-methyl-3-oxo-hexanoyl-ACP + H+ + NADPH <-> 5-methyl-3-hydroxy-hexanoyl-ACP + NADP+  (cytosol)
   Genes: Bacillus_pumilus_TUAT1__.RAST.CDS.2392 or Bacillus_pumilus_TUAT1__.RAST.CDS.1336 or Bacillus_pumilus_TUAT1__.RAST.CDS.1552 or Bacillus_pumilus_TUAT1__.RAST.CDS.1225 or Bacillus_pumilus_TUAT1__.RAST.CDS.3569 or Bacillus_pumilus_TUAT1__.RAST.CDS.2723 or Bacillus_pumilus_TUAT1__.RAST.CDS.3131

5. 5-methyl-3-hydroxy-hexanoyl-ACP hydro-lyase, EC 4.2.1.59
   5-methyl-3-hydroxy-hexanoyl-ACP -> 5-methyl-trans-hex-2-enoyl-ACP + H2O  (cytosol)

6. 5mthex2eACP[c][e]:nad[c]P+ oxidoreductase (A-specific), EC 1.3.1.10
   5-methyl-trans-hex-2-enoyl-ACP + H+ + NADPH -> 5-methyl-hexanoyl-ACP + NADP+  (cytosol)
   Genes: Bacillus_pumilus_TUAT1__.RAST.CDS.848

7. 5-methyl-hexanoyl-ACPmalonyl-[acyl-carrier-protein] C-acyltransferase (decarboxylating), EC 2.3.1.41
   5-methyl-hexanoyl-ACP + H+ + Malonyl-[acyl-carrier protein] -> 7-methyl-3-oxo-octanoyl-ACP + acyl carrier protein + CO2  (cytosol)
   Genes: (Bacillus_pumilus_TUAT1__.RAST.CDS.230 or Bacillus_pumilus_TUAT1__.RAST.CDS.1105) and Bacillus_pumilus_TUAT1__.RAST.CDS.1104

8. 7-methyl-3-oxo-octanoyl-ACPNADP+ oxidoreductase, EC 1.1.1.100
   7-methyl-3-oxo-octanoyl-ACP + H+ + NADPH <-> 7-methyl-3-hydroxy-octanoyl-ACP + NADP+  (cytosol)
   Genes: Bacillus_pumilus_TUAT1__.RAST.CDS.1336 or Bacillus_pumilus_TUAT1__.RAST.CDS.2392 or Bacillus_pumilus_TUAT1__.RAST.CDS.3131 or Bacillus_pumilus_TUAT1__.RAST.CDS.2723 or Bacillus_pumilus_TUAT1__.RAST.CDS.3569 or Bacillus_pumilus_TUAT1__.RAST.CDS.1225 or Bacillus_pumilus_TUAT1__.RAST.CDS.1552

9. 7-methyl-3-hydroxy-octanoyl-ACP hydro-lyase, EC 4.2.1.59
   7-methyl-3-hydroxy-octanoyl-ACP -> 7-methyl-trans-oct-2-enoyl-ACP + H2O  (cytosol)

10. 7mtoct2eACP[c][e]:nad[c]P+ oxidoreductase (A-specific), EC 1.3.1.10
   7-methyl-trans-oct-2-enoyl-ACP + H+ + NADPH -> 7-methyl-octanoyl-ACP + NADP+  (cytosol)
   Genes: Bacillus_pumilus_TUAT1__.RAST.CDS.848

11. 7-methyl-octanoyl-ACPmalonyl-[acyl-carrier-protein] C-acyltransferase (decarboxylating), EC 2.3.1.41
   7-methyl-octanoyl-ACP + H+ + Malonyl-[acyl-carrier protein] -> 9-methyl-3-oxo-decanoyl-ACP + acyl carrier protein + CO2  (cytosol)
   Genes: (Bacillus_pumilus_TUAT1__.RAST.CDS.230 or Bacillus_pumilus_TUAT1__.RAST.CDS.1105) and Bacillus_pumilus_TUAT1__.RAST.CDS.1104

12. 9-methyl-3-oxo-decanoyl-ACPNADP+ oxidoreductase, EC 1.1.1.100
   9-methyl-3-oxo-decanoyl-ACP + H+ + NADPH <-> 9-methyl-3-hydroxy-decanoyl-ACP + NADP+  (cytosol)
   Genes: Bacillus_pumilus_TUAT1__.RAST.CDS.1225 or Bacillus_pumilus_TUAT1__.RAST.CDS.1552 or Bacillus_pumilus_TUAT1__.RAST.CDS.3131 or Bacillus_pumilus_TUAT1__.RAST.CDS.2723 or Bacillus_pumilus_TUAT1__.RAST.CDS.3569 or Bacillus_pumilus_TUAT1__.RAST.CDS.2392 or Bacillus_pumilus_TUAT1__.RAST.CDS.1336

13. 9-methyl-3-hydroxy-decanoyl-ACP hydro-lyase, EC 4.2.1.59
   9-methyl-3-hydroxy-decanoyl-ACP -> 9-methyl-trans-dec-2-enoyl-ACP + H2O  (cytosol)

14. 9mtdec2eACP[c][e]:nad[c]P+ oxidoreductase (A-specific, EC 1.3.1.10
   9-methyl-trans-dec-2-enoyl-ACP + H+ + NADPH -> 9-methyl-decanoyl-ACP + NADP+  (cytosol)
   Genes: Bacillus_pumilus_TUAT1__.RAST.CDS.848

15. 9-methyl-decanoyl-ACPmalonyl-[acyl-carrier-protein] C-acyltransferase (decarboxylating), EC 2.3.1.41
   9-methyl-decanoyl-ACP + H+ + Malonyl-[acyl-carrier protein] -> 11-methyl-3-oxo-dodecanoyl-ACP + acyl carrier protein + CO2  (cytosol)
   Genes: Bacillus_pumilus_TUAT1__.RAST.CDS.1104 and (Bacillus_pumilus_TUAT1__.RAST.CDS.230 or Bacillus_pumilus_TUAT1__.RAST.CDS.1105)

16. 11-methyl-3-oxo-dodecanoyl-ACPNADP+ oxidoreductase, EC 1.1.1.100
   11-methyl-3-oxo-dodecanoyl-ACP + H+ + NADPH <-> 11-methyl-3-hydroxy-dodecanoyl-ACP + NADP+  (cytosol)
   Genes: Bacillus_pumilus_TUAT1__.RAST.CDS.3569 or Bacillus_pumilus_TUAT1__.RAST.CDS.3131 or Bacillus_pumilus_TUAT1__.RAST.CDS.2723 or Bacillus_pumilus_TUAT1__.RAST.CDS.1552 or Bacillus_pumilus_TUAT1__.RAST.CDS.1225 or Bacillus_pumilus_TUAT1__.RAST.CDS.1336 or Bacillus_pumilus_TUAT1__.RAST.CDS.2392

17. 11-methyl-3-hydroxy-dodecanoyl-ACP hydro-lyase, EC 4.2.1.59
   11-methyl-3-hydroxy-dodecanoyl-ACP -> 11-methyl-trans-dodec-2-enoyl-ACP + H2O  (cytosol)

18. 11mtddec2eACP[c][e]:nad[c]P+ oxidoreductase (A-specific), EC 1.3.1.10
   11-methyl-trans-dodec-2-enoyl-ACP + H+ + NADPH -> 11-methyl-dodecanoyl-ACP + NADP+  (cytosol)
   Genes: Bacillus_pumilus_TUAT1__.RAST.CDS.848

19. 11-methyl-dodecanoyl-ACPmalonyl-[acyl-carrier-protein] C-acyltransferase (decarboxylating), EC 2.3.1.41
   11-methyl-dodecanoyl-ACP + H+ + Malonyl-[acyl-carrier protein] -> 13-methyl-3-oxo-tetra-decanoyl-ACP + acyl carrier protein + CO2  (cytosol)
   Genes: (Bacillus_pumilus_TUAT1__.RAST.CDS.230 or Bacillus_pumilus_TUAT1__.RAST.CDS.1105) and Bacillus_pumilus_TUAT1__.RAST.CDS.1104

20. 13-methyl-3-oxo-tetra-decanoyl-ACPNADP+ oxidoreductase, EC 1.1.1.100
   13-methyl-3-oxo-tetra-decanoyl-ACP + H+ + NADPH <-> 13-methyl-3-hydroxy-tetra-decanoyl-ACP + NADP+  (cytosol)
   Genes: Bacillus_pumilus_TUAT1__.RAST.CDS.3569 or Bacillus_pumilus_TUAT1__.RAST.CDS.3131 or Bacillus_pumilus_TUAT1__.RAST.CDS.2723 or Bacillus_pumilus_TUAT1__.RAST.CDS.1552 or Bacillus_pumilus_TUAT1__.RAST.CDS.1225 or Bacillus_pumilus_TUAT1__.RAST.CDS.1336 or Bacillus_pumilus_TUAT1__.RAST.CDS.2392

21. 13-methyl-3-hydroxy-tetra-decanoyl-ACP hydro-lyase, EC 4.2.1.59
   13-methyl-3-hydroxy-tetra-decanoyl-ACP -> 13-methyl-trans-tetra-dec-2-enoyl-ACP + H2O  (cytosol)

22. 13mtmrs2eACP[c][e]:nad[c]P+ oxidoreductase (A-specific), EC 1.3.1.10
   13-methyl-trans-tetra-dec-2-enoyl-ACP + H+ + NADPH -> 13-methyl-tetra-decanoyl-ACP + NADP+  (cytosol)
   Genes: Bacillus_pumilus_TUAT1__.RAST.CDS.848

23. 13-methyl-tetra-decanoyl-ACPmalonyl-[acyl-carrier-protein] C-acyltransferase (decarboxylating), EC 2.3.1.41
   13-methyl-tetra-decanoyl-ACP + H+ + Malonyl-[acyl-carrier protein] -> 15-methyl-3-oxo-hexa-decanoyl-ACP + acyl carrier protein + CO2  (cytosol)
   Genes: (Bacillus_pumilus_TUAT1__.RAST.CDS.230 or Bacillus_pumilus_TUAT1__.RAST.CDS.1105) and Bacillus_pumilus_TUAT1__.RAST.CDS.1104

24. 15-methyl-3-oxo-hexa-decanoyl-ACPNADP+ oxidoreductase, EC 1.1.1.100
   15-methyl-3-oxo-hexa-decanoyl-ACP + H+ + NADPH <-> 15-methyl-3-hydroxy-hexa-decanoyl-ACP + NADP+  (cytosol)
   Genes: Bacillus_pumilus_TUAT1__.RAST.CDS.1336 or Bacillus_pumilus_TUAT1__.RAST.CDS.2392 or Bacillus_pumilus_TUAT1__.RAST.CDS.2723 or Bacillus_pumilus_TUAT1__.RAST.CDS.3131 or Bacillus_pumilus_TUAT1__.RAST.CDS.3569 or Bacillus_pumilus_TUAT1__.RAST.CDS.1225 or Bacillus_pumilus_TUAT1__.RAST.CDS.1552

25. 15-methyl-3-hydroxy-hexa-decanoyl-ACP hydro-lyase, EC 4.2.1.59
   15-methyl-3-hydroxy-hexa-decanoyl-ACP -> 15-methyl-trans-hexa-dec-2-enoyl-ACP + H2O  (cytosol)

26. 15mtpalm2eACP[c][e]:nad[c]P+ oxidoreductase (A-specific), EC 1.3.1.10
   15-methyl-trans-hexa-dec-2-enoyl-ACP + H+ + NADPH -> 15-methyl-hexa-decanoyl-ACP + NADP+  (cytosol)
   Genes: Bacillus_pumilus_TUAT1__.RAST.CDS.848

27. 15-methyl-trans-hexa-dec-2-enoyl-ACPNAD+ oxidoreductase (A-specific), EC 1.3.1.9
   15-methyl-trans-hexa-dec-2-enoyl-ACP + H+ + NADH -> 15-methyl-hexa-decanoyl-ACP + NAD+  (cytosol)
   Genes: Bacillus_pumilus_TUAT1__.RAST.CDS.1145

28. 13-methyl-trans-tetra-dec-2-enoyl-ACPNAD+ oxidoreductase (A-specific), EC 1.3.1.9
   13-methyl-trans-tetra-dec-2-enoyl-ACP + H+ + NADH -> 13-methyl-tetra-decanoyl-ACP + NAD+  (cytosol)
   Genes: Bacillus_pumilus_TUAT1__.RAST.CDS.1145

29. 11-methyl-trans-dodec-2-enoyl-ACPNAD+ oxidoreductase (A-specific), EC 1.3.1.9
   11-methyl-trans-dodec-2-enoyl-ACP + H+ + NADH -> 11-methyl-dodecanoyl-ACP + NAD+  (cytosol)
   Genes: Bacillus_pumilus_TUAT1__.RAST.CDS.1145

30. 9-methyl-trans-dec-2-enoyl-ACPNAD+ oxidoreductase (A-specific), EC 1.3.1.9
   9-methyl-trans-dec-2-enoyl-ACP + H+ + NADH -> 9-methyl-decanoyl-ACP + NAD+  (cytosol)
   Genes: Bacillus_pumilus_TUAT1__.RAST.CDS.1145

31. 7-methyl-trans-oct-2-enoyl-ACPNAD+ oxidoreductase (A-specific), EC 1.3.1.9
   7-methyl-trans-oct-2-enoyl-ACP + H+ + NADH -> 7-methyl-octanoyl-ACP + NAD+  (cytosol)
   Genes: Bacillus_pumilus_TUAT1__.RAST.CDS.1145

32. 5-methyl-trans-hex-2-enoyl-ACPNAD+ oxidoreductase (A-specific), EC 1.3.1.9
   5-methyl-trans-hex-2-enoyl-ACP + H+ + NADH -> 5-methyl-hexanoyl-ACP + NAD+  (cytosol)
   Genes: Bacillus_pumilus_TUAT1__.RAST.CDS.1145

33. 4-methyl-3-oxo-hexanoyl-ACPmalonyl-[acyl-carrier-protein] C-acyltransferase (decarboxylating), EC 2.3.1.41
   2-methylbutanoyl-ACP,2-methylbutyryl-ACP + H+ + Malonyl-[acyl-carrier protein] -> 4-methyl-3-oxo-hexanoyl-ACP + acyl carrier protein + CO2  (cytosol)
   Genes: Bacillus_pumilus_TUAT1__.RAST.CDS.1104 and (Bacillus_pumilus_TUAT1__.RAST.CDS.230 or Bacillus_pumilus_TUAT1__.RAST.CDS.1105)

34. 4-methyl-3-oxo-hexanoyl-ACPNADP+ oxidoreductase, EC 1.1.1.100
   4-methyl-3-oxo-hexanoyl-ACP + H+ + NADPH <-> 4-methyl-3-hydroxy-hexanoyl-ACP + NADP+  (cytosol)
   Genes: Bacillus_pumilus_TUAT1__.RAST.CDS.1336 or Bacillus_pumilus_TUAT1__.RAST.CDS.2392 or Bacillus_pumilus_TUAT1__.RAST.CDS.3569 or Bacillus_pumilus_TUAT1__.RAST.CDS.3131 or Bacillus_pumilus_TUAT1__.RAST.CDS.2723 or Bacillus_pumilus_TUAT1__.RAST.CDS.1552 or Bacillus_pumilus_TUAT1__.RAST.CDS.1225

35. 4-methyl-3-hydroxy-hexanoyl-ACP hydro-lyase, EC 4.2.1.59
   4-methyl-3-hydroxy-hexanoyl-ACP -> 4-methyl-trans-hex-2-enoyl-ACP + H2O  (cytosol)

36. 4mthex2eACP[c][e]:nad[c]P+ oxidoreductase (A-specific), EC 1.3.1.10
   4-methyl-trans-hex-2-enoyl-ACP + H+ + NADPH -> 4-methyl-hexanoyl-ACP + NADP+  (cytosol)
   Genes: Bacillus_pumilus_TUAT1__.RAST.CDS.848

37. 4-methyl-hexanoyl-ACPmalonyl-[acyl-carrier-protein] C-acyltransferase (decarboxylating), EC 2.3.1.41
   4-methyl-hexanoyl-ACP + H+ + Malonyl-[acyl-carrier protein] -> 6-methyl-3-oxo-octanoyl-ACP + acyl carrier protein + CO2  (cytosol)
   Genes: (Bacillus_pumilus_TUAT1__.RAST.CDS.230 or Bacillus_pumilus_TUAT1__.RAST.CDS.1105) and Bacillus_pumilus_TUAT1__.RAST.CDS.1104

38. 6-methyl-3-oxo-octanoyl-ACPNADP+ oxidoreductase, EC 1.1.1.100
   6-methyl-3-oxo-octanoyl-ACP + H+ + NADPH <-> 6-methyl-3-hydroxy-octanoyl-ACP + NADP+  (cytosol)
   Genes: Bacillus_pumilus_TUAT1__.RAST.CDS.2392 or Bacillus_pumilus_TUAT1__.RAST.CDS.1336 or Bacillus_pumilus_TUAT1__.RAST.CDS.1225 or Bacillus_pumilus_TUAT1__.RAST.CDS.1552 or Bacillus_pumilus_TUAT1__.RAST.CDS.3131 or Bacillus_pumilus_TUAT1__.RAST.CDS.2723 or Bacillus_pumilus_TUAT1__.RAST.CDS.3569

39. 6-methyl-3-hydroxy-octanoyl-ACP hydro-lyase, EC 4.2.1.59
   6-methyl-3-hydroxy-octanoyl-ACP -> 6-methyl-trans-oct-2-enoyl-ACP + H2O  (cytosol)

40. 6mtoct2eACP[c][e]:nad[c]P+ oxidoreductase (A-specific), EC 1.3.1.10
   6-methyl-trans-oct-2-enoyl-ACP + H+ + NADPH -> 6-methyl-octanoyl-ACP + NADP+  (cytosol)
   Genes: Bacillus_pumilus_TUAT1__.RAST.CDS.848

41. 6-methyl-octanoyl-ACPmalonyl-[acyl-carrier-protein] C-acyltransferase (decarboxylating), EC 2.3.1.41
   6-methyl-octanoyl-ACP + H+ + Malonyl-[acyl-carrier protein] -> 8-methyl-3-oxo-decanoyl-ACP + acyl carrier protein + CO2  (cytosol)
   Genes: (Bacillus_pumilus_TUAT1__.RAST.CDS.1105 or Bacillus_pumilus_TUAT1__.RAST.CDS.230) and Bacillus_pumilus_TUAT1__.RAST.CDS.1104

42. 8-methyl-3-oxo-decanoyl-ACPNADP+ oxidoreductase, EC 1.1.1.100
   8-methyl-3-oxo-decanoyl-ACP + H+ + NADPH <-> 8-methyl-3-hydroxy-decanoyl-ACP + NADP+  (cytosol)
   Genes: Bacillus_pumilus_TUAT1__.RAST.CDS.1552 or Bacillus_pumilus_TUAT1__.RAST.CDS.1225 or Bacillus_pumilus_TUAT1__.RAST.CDS.3569 or Bacillus_pumilus_TUAT1__.RAST.CDS.2723 or Bacillus_pumilus_TUAT1__.RAST.CDS.3131 or Bacillus_pumilus_TUAT1__.RAST.CDS.2392 or Bacillus_pumilus_TUAT1__.RAST.CDS.1336

43. 8-methyl-3-hydroxy-decanoyl-ACP hydro-lyase, EC 4.2.1.59
   8-methyl-3-hydroxy-decanoyl-ACP -> 8-methyl-trans-dec-2-enoyl-ACP + H2O  (cytosol)

44. 8mtdec2eACP[c][e]:nad[c]P+ oxidoreductase (A-specific), EC 1.3.1.10
   8-methyl-trans-dec-2-enoyl-ACP + H+ + NADPH -> 8-methyl-decanoyl-ACP + NADP+  (cytosol)
   Genes: Bacillus_pumilus_TUAT1__.RAST.CDS.848

45. 8-methyl-decanoyl-ACPmalonyl-[acyl-carrier-protein] C-acyltransferase (decarboxylating), EC 2.3.1.41
   8-methyl-decanoyl-ACP + H+ + Malonyl-[acyl-carrier protein] -> 10-methyl-3-oxo-dodecanoyl-ACP + acyl carrier protein + CO2  (cytosol)
   Genes: Bacillus_pumilus_TUAT1__.RAST.CDS.1104 and (Bacillus_pumilus_TUAT1__.RAST.CDS.230 or Bacillus_pumilus_TUAT1__.RAST.CDS.1105)

46. 10-methyl-3-oxo-dodecanoyl-ACPNADP+ oxidoreductase, EC 1.1.1.100
   10-methyl-3-oxo-dodecanoyl-ACP + H+ + NADPH <-> 10-methyl-3-hydroxy-dodecanoyl-ACP + NADP+  (cytosol)
   Genes: Bacillus_pumilus_TUAT1__.RAST.CDS.1336 or Bacillus_pumilus_TUAT1__.RAST.CDS.2392 or Bacillus_pumilus_TUAT1__.RAST.CDS.3569 or Bacillus_pumilus_TUAT1__.RAST.CDS.3131 or Bacillus_pumilus_TUAT1__.RAST.CDS.2723 or Bacillus_pumilus_TUAT1__.RAST.CDS.1552 or Bacillus_pumilus_TUAT1__.RAST.CDS.1225

47. 10-methyl-3-hydroxy-dodecanoyl-ACP hydro-lyase, EC 4.2.1.59
   10-methyl-3-hydroxy-dodecanoyl-ACP -> 10-methyl-trans-dodec-2-enoyl-ACP + H2O  (cytosol)

48. 10mtddec2eACP[c][e]:nad[c]P+ oxidoreductase (A-specific), EC 1.3.1.10
   10-methyl-trans-dodec-2-enoyl-ACP + H+ + NADPH -> 10-methyl-dodecanoyl-ACP + NADP+  (cytosol)
   Genes: Bacillus_pumilus_TUAT1__.RAST.CDS.848

49. 10-methyl-dodecanoyl-ACPmalonyl-[acyl-carrier-protein] C-acyltransferase (decarboxylating), EC 2.3.1.41
   10-methyl-dodecanoyl-ACP + H+ + Malonyl-[acyl-carrier protein] -> 12-methyl-3-oxo-tetra-decanoyl-ACP + acyl carrier protein + CO2  (cytosol)
   Genes: Bacillus_pumilus_TUAT1__.RAST.CDS.1104 and (Bacillus_pumilus_TUAT1__.RAST.CDS.1105 or Bacillus_pumilus_TUAT1__.RAST.CDS.230)

50. 12-methyl-3-oxo-tetra-decanoyl-ACPNADP+ oxidoreductase, EC 1.1.1.100
   12-methyl-3-oxo-tetra-decanoyl-ACP + H+ + NADPH <-> 12-methyl-3-hydroxy-tetra-decanoyl-ACP + NADP+  (cytosol)
   Genes: Bacillus_pumilus_TUAT1__.RAST.CDS.2392 or Bacillus_pumilus_TUAT1__.RAST.CDS.1336 or Bacillus_pumilus_TUAT1__.RAST.CDS.1552 or Bacillus_pumilus_TUAT1__.RAST.CDS.1225 or Bacillus_pumilus_TUAT1__.RAST.CDS.3569 or Bacillus_pumilus_TUAT1__.RAST.CDS.3131 or Bacillus_pumilus_TUAT1__.RAST.CDS.2723

51. 12-methyl-3-hydroxy-tetra-decanoyl-ACP hydro-lyase, EC 4.2.1.59
   12-methyl-3-hydroxy-tetra-decanoyl-ACP -> 12-methyl-trans-tetra-dec-2-enoyl-ACP + H2O  (cytosol)

52. 12mtmrs2eACP[c][e]:nad[c]P+ oxidoreductase (A-specific), EC 1.3.1.10
   12-methyl-trans-tetra-dec-2-enoyl-ACP + H+ + NADPH -> 12-methyl-tetra-decanoyl-ACP + NADP+  (cytosol)
   Genes: Bacillus_pumilus_TUAT1__.RAST.CDS.848

53. 12-methyl-tetra-decanoyl-ACPmalonyl-[acyl-carrier-protein] C-acyltransferase (decarboxylating), EC 2.3.1.41
   12-methyl-tetra-decanoyl-ACP + H+ + Malonyl-[acyl-carrier protein] -> 14-methyl-3-oxo-hexa-decanoyl-ACP + acyl carrier protein + CO2  (cytosol)
   Genes: (Bacillus_pumilus_TUAT1__.RAST.CDS.230 or Bacillus_pumilus_TUAT1__.RAST.CDS.1105) and Bacillus_pumilus_TUAT1__.RAST.CDS.1104

54. 14-methyl-3-oxo-hexa-decanoyl-ACPNADP+ oxidoreductase, EC 1.1.1.100
   14-methyl-3-oxo-hexa-decanoyl-ACP + H+ + NADPH <-> 14-methyl-3-hydroxy-hexa-decanoyl-ACP + NADP+  (cytosol)
   Genes: Bacillus_pumilus_TUAT1__.RAST.CDS.2723 or Bacillus_pumilus_TUAT1__.RAST.CDS.3131 or Bacillus_pumilus_TUAT1__.RAST.CDS.3569 or Bacillus_pumilus_TUAT1__.RAST.CDS.1225 or Bacillus_pumilus_TUAT1__.RAST.CDS.1552 or Bacillus_pumilus_TUAT1__.RAST.CDS.1336 or Bacillus_pumilus_TUAT1__.RAST.CDS.2392

55. 14-methyl-3-hydroxy-hexa-decanoyl-ACP hydro-lyase, EC 4.2.1.59
   14-methyl-3-hydroxy-hexa-decanoyl-ACP -> 14-methyl-trans-hexa-dec-2-enoyl-ACP + H2O  (cytosol)

56. 14mtpalm2eACP[c][e]:nad[c]P+ oxidoreductase (A-specific), EC 1.3.1.10
   14-methyl-trans-hexa-dec-2-enoyl-ACP + H+ + NADPH -> 14-methyl-hexa-decanoyl-ACP + NADP+  (cytosol)
   Genes: Bacillus_pumilus_TUAT1__.RAST.CDS.848

57. 14-methyl-trans-hexa-dec-2-enoyl-ACPNAD+ oxidoreductase (A-specific), EC 1.3.1.9
   14-methyl-trans-hexa-dec-2-enoyl-ACP + H+ + NADH -> 14-methyl-hexa-decanoyl-ACP + NAD+  (cytosol)
   Genes: Bacillus_pumilus_TUAT1__.RAST.CDS.1145

58. 12-methyl-trans-tetra-dec-2-enoyl-ACPNAD+ oxidoreductase (A-specific), EC 1.3.1.9
   12-methyl-trans-tetra-dec-2-enoyl-ACP + H+ + NADH -> 12-methyl-tetra-decanoyl-ACP + NAD+  (cytosol)
   Genes: Bacillus_pumilus_TUAT1__.RAST.CDS.1145

59. 10-methyl-trans-dodec-2-enoyl-ACPNAD+ oxidoreductase (A-specific), EC 1.3.1.9
   10-methyl-trans-dodec-2-enoyl-ACP + H+ + NADH -> 10-methyl-dodecanoyl-ACP + NAD+  (cytosol)
   Genes: Bacillus_pumilus_TUAT1__.RAST.CDS.1145

60. 8-methyl-trans-dec-2-enoyl-ACPNAD+ oxidoreductase (A-specific), EC 1.3.1.9
   8-methyl-trans-dec-2-enoyl-ACP + H+ + NADH -> 8-methyl-decanoyl-ACP + NAD+  (cytosol)
   Genes: Bacillus_pumilus_TUAT1__.RAST.CDS.1145

61. 6-methyl-trans-oct-2-enoyl-ACPNAD+ oxidoreductase (A-specific), EC 1.3.1.9
   6-methyl-trans-oct-2-enoyl-ACP + H+ + NADH -> 6-methyl-octanoyl-ACP + NAD+  (cytosol)
   Genes: Bacillus_pumilus_TUAT1__.RAST.CDS.1145

62. 4-methyl-trans-hex-2-enoyl-ACPNAD+ oxidoreductase (A-specific), EC 1.3.1.9
   4-methyl-trans-hex-2-enoyl-ACP + H+ + NADH -> 4-methyl-hexanoyl-ACP + NAD+  (cytosol)
   Genes: Bacillus_pumilus_TUAT1__.RAST.CDS.1145

63. enoyl-[acyl-carrier-protein] reductase (NADH) (n-C10:0), EC 1.3.1.9
   H+ + NADH + trans-Dec-2-enoyl-[acyl-carrier protein] -> Decanoyl-ACP (n-C10:0ACP) + NAD+  (cytosol)
   Genes: Bacillus_pumilus_TUAT1__.RAST.CDS.1145

64. 3-oxoacyl-[acyl-carrier-protein] synthase (n-C12:0), EC 2.3.1.41
   Decanoyl-ACP (n-C10:0ACP) + H+ + Malonyl-[acyl-carrier protein] -> 3-Oxododecanoyl-[acyl-carrier protein] + acyl carrier protein + CO2  (cytosol)
   Genes: Bacillus_pumilus_TUAT1__.RAST.CDS.1104 and (Bacillus_pumilus_TUAT1__.RAST.CDS.1105 or Bacillus_pumilus_TUAT1__.RAST.CDS.230)

65. 3-oxoacyl-[acyl-carrier-protein] reductase (n-C12:0), EC 1.1.1.100
   3-Oxododecanoyl-[acyl-carrier protein] + H+ + NADPH <-> (R)-3-Hydroxydodecanoyl-[acyl-carrier protein] + NADP+  (cytosol)
   Genes: Bacillus_pumilus_TUAT1__.RAST.CDS.1336 or Bacillus_pumilus_TUAT1__.RAST.CDS.2392 or Bacillus_pumilus_TUAT1__.RAST.CDS.3131 or Bacillus_pumilus_TUAT1__.RAST.CDS.2723 or Bacillus_pumilus_TUAT1__.RAST.CDS.3569 or Bacillus_pumilus_TUAT1__.RAST.CDS.1225 or Bacillus_pumilus_TUAT1__.RAST.CDS.1552

66. enoyl-[acyl-carrier-protein] reductase (NADPH) (n-C10:0), EC 1.3.1.10
   H+ + NADPH + trans-Dec-2-enoyl-[acyl-carrier protein] -> Decanoyl-ACP (n-C10:0ACP) + NADP+  (cytosol)
   Genes: Bacillus_pumilus_TUAT1__.RAST.CDS.848

67. 10mtundec2eACP[c][e]:nad[c]P+ oxidoreductase (A-specific), EC 1.3.1.10
   10-methyl-trans-undec-2-enoyl-ACP + H+ + NADPH -> 10-methyl-undecanoyl-ACP + NADP+  (cytosol)
   Genes: Bacillus_pumilus_TUAT1__.RAST.CDS.848

68. 10-methyl-undecanoyl-ACPmalonyl-[acyl-carrier-protein] C-acyltransferase (decarboxylating), EC 2.3.1.41
   10-methyl-undecanoyl-ACP + H+ + Malonyl-[acyl-carrier protein] -> 12-methyl-3-oxo-tridecanoyl-ACP + acyl carrier protein + CO2  (cytosol)
   Genes: Bacillus_pumilus_TUAT1__.RAST.CDS.1104 and (Bacillus_pumilus_TUAT1__.RAST.CDS.230 or Bacillus_pumilus_TUAT1__.RAST.CDS.1105)

69. 12-methyl-3-oxo-tridecanoyl-ACPNADP+ oxidoreductase, EC 1.1.1.100
   12-methyl-3-oxo-tridecanoyl-ACP + H+ + NADPH <-> 12-methyl-3-hydroxy-tridecanoyl-ACP + NADP+  (cytosol)
   Genes: Bacillus_pumilus_TUAT1__.RAST.CDS.2392 or Bacillus_pumilus_TUAT1__.RAST.CDS.1336 or Bacillus_pumilus_TUAT1__.RAST.CDS.1225 or Bacillus_pumilus_TUAT1__.RAST.CDS.1552 or Bacillus_pumilus_TUAT1__.RAST.CDS.2723 or Bacillus_pumilus_TUAT1__.RAST.CDS.3131 or Bacillus_pumilus_TUAT1__.RAST.CDS.3569

70. 10-methyl-trans-undec-2-enoyl-ACPNAD+ oxidoreductase (A-specific), EC 1.3.1.9
   10-methyl-trans-undec-2-enoyl-ACP + H+ + NADH -> 10-methyl-undecanoyl-ACP + NAD+  (cytosol)
   Genes: Bacillus_pumilus_TUAT1__.RAST.CDS.1145

71. enoyl-[acyl-carrier-protein] reductase (NADH) (n-C12:0), EC 1.3.1.9
   H+ + NADH + trans-Dodec-2-enoyl-[acyl-carrier protein] -> Dodecanoyl-ACP (n-C12:0ACP) + NAD+  (cytosol)
   Genes: Bacillus_pumilus_TUAT1__.RAST.CDS.1145

72. 3-oxoacyl-[acyl-carrier-protein] synthase (n-C14:0), EC 2.3.1.41
   Dodecanoyl-ACP (n-C12:0ACP) + H+ + Malonyl-[acyl-carrier protein] -> 3-Oxotetradecanoyl-[acyl-carrier protein] + acyl carrier protein + CO2  (cytosol)
   Genes: Bacillus_pumilus_TUAT1__.RAST.CDS.1104 and (Bacillus_pumilus_TUAT1__.RAST.CDS.1105 or Bacillus_pumilus_TUAT1__.RAST.CDS.230)

73. 3-oxoacyl-[acyl-carrier-protein] reductase (n-C14:0), EC 1.1.1.100
   3-Oxotetradecanoyl-[acyl-carrier protein] + H+ + NADPH <-> (R)-3-Hydroxytetradecanoyl-[acyl-carrier protein] + NADP+  (cytosol)
   Genes: Bacillus_pumilus_TUAT1__.RAST.CDS.2392 or Bacillus_pumilus_TUAT1__.RAST.CDS.1336 or Bacillus_pumilus_TUAT1__.RAST.CDS.1225 or Bacillus_pumilus_TUAT1__.RAST.CDS.1552 or Bacillus_pumilus_TUAT1__.RAST.CDS.2723 or Bacillus_pumilus_TUAT1__.RAST.CDS.3131 or Bacillus_pumilus_TUAT1__.RAST.CDS.3569

74. enoyl-[acyl-carrier-protein] reductase (NADPH) (n-C12:0), EC 1.3.1.10
   H+ + NADPH + trans-Dodec-2-enoyl-[acyl-carrier protein] -> Dodecanoyl-ACP (n-C12:0ACP) + NADP+  (cytosol)
   Genes: Bacillus_pumilus_TUAT1__.RAST.CDS.848